Atrazine degradation in Lacticaseibacillus casei
Subsystem of Lactobacillus casei strain P1 (Tjmoutinho/Lactobacillus), a genome-scale metabolic model of Lacticaseibacillus casei. It holds 4 reactions and 2 genes.
The model file names no subsystems; reactions are grouped by the subsystem or pathway that their identifiers have in BiGG, VMH, KEGG or MetaCyc, so a group may be only a fragment of its pathway.

reaction | equation | compartment | EC | gene rule | PMID
rxn04779_c: rxn04779 | H2O + H+ + Cyromazine <-> NH3 + N-Cyclopropylammeline | cytosol | 3.5.4.- | 1582__SBML_DOTiSBML_DOT__peg_._580 | -
rxn04780_c: rxn04780 | H2O + H+ + N-Cyclopropylammeline <-> NH3 + N-Cyclopropylammelide | cytosol | 3.5.4.- | 1582__SBML_DOTiSBML_DOT__peg_._580 | -
rxn04781_c: rxn04781 | H2O + H+ + N-Cyclopropylammelide <-> Cyanuric acid + Cyclopropylamine | cytosol | 3.5.4.- | 1582__SBML_DOTiSBML_DOT__peg_._580 | -
rxn03849_c: biuret amidohydrolase | H2O + Biuret <-> NH3 + Allophanate | cytosol | 3.5.1.84 | 1582__SBML_DOTiSBML_DOT__peg_._253 | -

Genes: 1582__SBML_DOTiSBML_DOT__peg_._580, 1582__SBML_DOTiSBML_DOT__peg_._253